EMBL GEMs Bacillus massiliogorillae G2: Cofactor and Prosthetic Group Biosynthesis
Organism: Bacillus massiliogorillae G2
107 reactions and 114 genes.
The model file names no subsystems; reactions are grouped by the subsystem or pathway that their identifiers have in BiGG, VMH, KEGG or MetaCyc, so a group may be only a fragment of its pathway.

reaction | equation | compartment | EC | gene rule | PMID
ACPS1: Acyl-carrier protein synthase | Apoprotein + CoA → Acyl carrier protein + H+ + Adenosine 3',5'-bisphosphate | cytosol | 2.7.8.7 | WP_042352502.1 | -
ADCS: 4-amino-4-deoxychorismate synthase | Chorismate + L-Glutamine → 4-amino-4-deoxychorismate + L-Glutamate | cytosol | 2.6.1.85 | WP_042353239.1 and WP_042353240.1 | -
ADCL: 4-aminobenzoate synthase | 4-amino-4-deoxychorismate → 4-Aminobenzoate + H+ + Pyruvate | cytosol | 4.1.3.38 | WP_042353303.1 | -
DXPS: 1-deoxy-D-xylulose 5-phosphate synthase | Glyceraldehyde 3-phosphate + H+ + Pyruvate → CO2 + 1-deoxy-D-xylulose 5-phosphate | cytosol | 2.2.1.7 | WP_042346048.1 | -
DXPRIi: 1-deoxy-D-xylulose reductoisomerase | 1-deoxy-D-xylulose 5-phosphate + H+ + NADPH → 2-C-methyl-D-erythritol 4-phosphate + NADP+ | cytosol | 1.1.1.267 | WP_042348872.1 | -
MEPCT: 2-C-methyl-D-erythritol 4-phosphate cytidylyltransferase | 2-C-methyl-D-erythritol 4-phosphate + CTP + H+ → 4-(cytidine 5'-diphospho)-2-C-methyl-D-erythritol + Diphosphate | cytosol | 2.7.7.60 | WP_042353217.1 | -
CDPMEK: 4-(cytidine 5'-diphospho)-2-C-methyl-D-erythritol kinase | 4-(cytidine 5'-diphospho)-2-C-methyl-D-erythritol + ATP → 2-phospho-4-(cytidine 5'-diphospho)-2-C-methyl-D-erythritol + ADP + H+ | cytosol | 2.7.1.148 | WP_042353271.1 | -
MECDPS: 2-C-methyl-D-erythritol 2,4-cyclodiphosphate synthase | 2-phospho-4-(cytidine 5'-diphospho)-2-C-methyl-D-erythritol → 2-C-methyl-D-erythritol 2,4-cyclodiphosphate + CMP | cytosol | 4.6.1.12 | WP_042353214.1 | -
MECDPDH2: 2C-methyl-D-erythritol 2,4 cyclodiphosphate dehydratase | 2-C-methyl-D-erythritol 2,4-cyclodiphosphate + NADH → 1-hydroxy-2-methyl-2-(E)-butenyl 4-diphosphate + H2O + NAD+ | cytosol | - | WP_042345915.1 | -
DMPPS: 1-hydroxy-2-methyl-2-(E)-butenyl 4-diphosphate reductase (dmpp) | H+ + 1-hydroxy-2-methyl-2-(E)-butenyl 4-diphosphate + NADH → Dimethylallyl diphosphate + H2O + NAD+ | cytosol | 1.17.1.2 | WP_042345894.1 or WP_042346344.1 | -
DMATT: Dimethylallyltranstransferase | Dimethylallyl diphosphate + Isopentenyl diphosphate → Geranyl diphosphate + Diphosphate | cytosol | 2.5.1.1 | WP_042346045.1 or WP_042351766.1 | -
GRTT: Geranyltranstransferase | Geranyl diphosphate + Isopentenyl diphosphate → Farnesyl diphosphate + Diphosphate | cytosol | 2.5.1.10 | WP_042346045.1 or WP_042351766.1 | -
OCTDPS: Octaprenyl pyrophosphate synthase | Farnesyl diphosphate + 5 Isopentenyl diphosphate → All-trans-Octaprenyl diphosphate + 5 Diphosphate | cytosol | 2.5.1.90 | - | -
DHNAOT: 1,4-dihydroxy-2-naphthoate octaprenyltransferase | 1,4-Dihydroxy-2-naphthoate + All-trans-Octaprenyl diphosphate → 2-Demethylmenaquinone 8 + CO2 + H+ + Diphosphate | cytosol | - | - | -
AMMQT8_2: S-adenosylmethione:2-demethylmenaquinone methyltransferase | 2-Demethylmenaquinone 8 + S-Adenosyl-L-methionine → S-Adenosyl-L-homocysteine + H+ + Menaquinone 8 | cytosol | - | WP_042347431.1 | -
DHNAOT4: 1,4-dihydroxy-2-naphthoate octaprenyltransferase | 1,4-Dihydroxy-2-naphthoate + H+ + All-trans-Octaprenyl diphosphate → 2-Demethylmenaquinol 8 + CO2 + Diphosphate | cytosol | 2.5.1.74 | - | -
IPDDI: Isopentenyl-diphosphate D-isomerase | Isopentenyl diphosphate ⇌ Dimethylallyl diphosphate | cytosol | 5.3.3.2 | WP_042346345.1 | -
IPDPS: 1-hydroxy-2-methyl-2-(E)-butenyl 4-diphosphate reductase (ipdp) | H+ + 1-hydroxy-2-methyl-2-(E)-butenyl 4-diphosphate + NADH → H2O + Isopentenyl diphosphate + NAD+ | cytosol | 1.17.1.2 | WP_042345894.1 or WP_042346344.1 | -
DHFS: Dihydrofolate synthase | ATP + Dihydropteroate + L-Glutamate → ADP + 7,8-Dihydrofolate + H+ + Phosphate | cytosol | 6.3.2.17 | WP_042345570.1 | -
DHFR: Dihydrofolate reductase | 7,8-Dihydrofolate + H+ + NADPH ⇌ NADP+ + 5,6,7,8-Tetrahydrofolate | cytosol | 1.5.1.3 | WP_042346638.1 or WP_042347118.1 | -
GLUCYS: Gamma-glutamylcysteine synthetase | ATP + L-Cysteine + L-Glutamate → ADP + Gamma-L-Glutamyl-L-cysteine + H+ + Phosphate | cytosol | 6.3.2.2 | WP_042349408.1 | -
GTHS: Glutathione synthetase | ATP + Gamma-L-Glutamyl-L-cysteine + Glycine → ADP + Reduced glutathione + H+ + Phosphate | cytosol | 6.3.2.3 | - | -
GTHOr: Glutathione oxidoreductase | Oxidized glutathione + H+ + NADPH ⇌ 2 Reduced glutathione + NADP+ | cytosol | 1.8.1.7 | WP_042349827.1 | -
GLUTRS: Glutamyl-tRNA synthetase | ATP + L-Glutamate + TRNA (Glu) → AMP + L-Glutamyl-tRNA(Glu) + Diphosphate | cytosol | 6.1.1.24 | WP_042353213.1 | -
GLUTRR: Glutamyl-tRNA reductase | L-Glutamyl-tRNA(Glu) + H+ + NADPH → L-Glutamate 1-semialdehyde + NADP+ + TRNA (Glu) | cytosol | 1.2.1.70 | WP_042345550.1 | -
G1SAT: Glutamate-1-semialdehyde aminotransferase | L-Glutamate 1-semialdehyde ⇌ 5-Amino-4-oxopentanoate | cytosol | 5.4.3.8 | WP_042345436.1 or WP_042345561.1 or WP_042351730.1 | -
PPBNGS: Porphobilinogen synthase | 2 5-Amino-4-oxopentanoate → H+ + 2 H2O + Porphobilinogen | cytosol | 4.2.1.24 | WP_042345559.1 | -
HMBS: Hydroxymethylbilane synthase | H2O + 4 Porphobilinogen → Hydroxymethylbilane + 4 Ammonium | cytosol | 4.3.1.8 | WP_042345555.1 | -
UPP3S: Uroporphyrinogen-III synthase | Hydroxymethylbilane → H2O + Uroporphyrinogen III | cytosol | 4.2.1.75 | WP_042345557.1 or WP_042349360.1 | -
UPPDC1: Uroporphyrinogen decarboxylase (uroporphyrinogen III) | 4 H+ + Uroporphyrinogen III → 4 CO2 + Coproporphyrinogen III | cytosol | 4.1.1.37 | WP_042349645.1 | -
CPPPGO: Coproporphyrinogen oxidase (O2 required) | Coproporphyrinogen III + 2 H+ + O2 → 2 CO2 + 2 H2O + Protoporphyrinogen IX | cytosol | 1.3.3.3 | WP_042345799.1 or WP_042349683.1 | -
PPPGO: Protoporphyrinogen oxidase (aerobic) | 1.5 O2 + Protoporphyrinogen IX → 3 H2O + Protoporphyrin | cytosol | 1.3.3.4 | WP_042349947.1 or WP_042351063.1 or WP_081707814.1 | -
FCLT: Ferrochelatase | Fe2+ + Protoporphyrin → 2 H+ + Protoheme | cytosol | 4.99.1.1 | WP_042348320.1 | -
PPPGO3: Protoporphyrinogen oxidase (anaerobic) | 3 Fumarate + Protoporphyrinogen IX → Protoporphyrin + 3 Succinate | cytosol | 1.3.3.4 | WP_081707814.1 | -
APRAUR: 5-amino-6-(5-phosphoribosylamino)uracil reductase | 5-Amino-6-(5'-phosphoribosylamino)uracil + H+ + NADPH → 5-Amino-6-(5'-phosphoribitylamino)uracil + NADP+ | cytosol | 1.1.1.193 | WP_042349814.1 | -
PMDPHT: Pyrimidine phosphatase | 5-Amino-6-(5'-phosphoribitylamino)uracil + H2O → 4-(1-D-Ribitylamino)-5-aminouracil + Phosphate | cytosol | 3.1.3.- | - | -
RBFSa: Riboflavin synthase | 4-(1-D-Ribitylamino)-5-aminouracil + 3,4-dihydroxy-2-butanone 4-phosphate → 6,7-Dimethyl-8-(1-D-ribityl)lumazine + 2 H2O + Phosphate | cytosol | 2.5.1.78 | WP_042349815.1 and WP_042349819.1 | -
RBFSb: Riboflavin synthase | 2 6,7-Dimethyl-8-(1-D-ribityl)lumazine → 4-(1-D-Ribitylamino)-5-aminouracil + Riboflavin | cytosol | 2.5.1.9 | WP_042349815.1 and WP_042349819.1 | -
RBFK: Riboflavin kinase | ATP + Riboflavin → ADP + FMN + H+ | cytosol | 2.7.1.26 | WP_042348856.1 or WP_042350378.1 or WP_081707624.1 or WP_081707762.1 | -
FMNAT: FMN adenylyltransferase | ATP + FMN + H+ → FAD + Diphosphate | cytosol | 2.7.7.2 | WP_042348856.1 or WP_042350378.1 or WP_081707624.1 | -
FMNRx: FMN reductase | FMN + H+ + NADH → Reduced FMN + NAD+ | cytosol | 1.5.1.42 | WP_042348107.1 or WP_042352406.1 | -
FMNRx2: FMN reductase | FMN + H+ + NADPH → Reduced FMN + NADP+ | cytosol | 1.5.1.39 | WP_042352406.1 | -
ASP1DC: Aspartate 1-decarboxylase | L-Aspartate + H+ → Beta-Alanine + CO2 | cytosol | 4.1.1.15 | WP_042346450.1 | -
PANTS: Pantothenate synthase | Beta-Alanine + ATP + (R)-Pantoate → AMP + H+ + (R)-Pantothenate + Diphosphate | cytosol | 6.3.2.1 | WP_042346448.1 | -
PNTK: Pantothenate kinase | ATP + (R)-Pantothenate → D-4'-Phosphopantothenate + ADP + H+ | cytosol | 2.7.1.33 | WP_042353304.1 | -
ASPO6: L-aspartate oxidase | L-Aspartate + O2 → H+ + Hydrogen peroxide + Iminoaspartate | cytosol | 1.4.3.16 | WP_042345635.1 | -
QULNS: Quinolinate synthase | Dihydroxyacetone phosphate + Iminoaspartate → 2 H2O + Phosphate + Quinolinate | cytosol | 2.5.1.72 | WP_042345639.1 | -
NNDPR: Nicotinate-nucleotide diphosphorylase (carboxylating) | 2 H+ + 5-Phospho-alpha-D-ribose 1-diphosphate + Quinolinate → CO2 + Nicotinate D-ribonucleotide + Diphosphate | cytosol | 2.4.2.19 | WP_042345636.1 | -
BTS3r: Biotin synthase | Dethiobiotin + 2 Sulfur ⇌ Biotin + Hydrogen sulfide | cytosol | 2.8.1.6 | WP_042345811.1 | -
CBIAT: Cobinamide adenyltransferase | ATP + Cobinamide + H+ ⇌ Adenosyl cobinamide + Inorganic triphosphate | cytosol | 2.5.1.17 | WP_042349170.1 or WP_042349385.1 | -
CBLAT: Cob(I)alamin adenosyltransferase | ATP + Cob(I)alamin + H+ ⇌ Adenosylcobalamin + Inorganic triphosphate | cytosol | 2.5.1.17 | WP_042349170.1 or WP_042349385.1 | -
CBIAT_DELETE: Cobinamide adenyltransferase | ATP + Cobinamide + H2O → Adenosyl cobinamide + Phosphate + Diphosphate | cytosol | - | WP_042349385.1 | -
CBLAT_DELETE: Cob(I)alamin adenosyltransferase | ATP + Cob(I)alamin + H2O → Adenosylcobalamin + Phosphate + Diphosphate | cytosol | 2.5.1.17 | WP_042349385.1 | -
CHRPL: Chorismate pyruvate lyase | Chorismate → 4-Hydroxybenzoate + Pyruvate | cytosol | 4.1.3.40 | WP_042350986.1 | -
CPMPS: Cyclic pyranopterin monophosphate synthase | GTP + H2O → Cyclic pyranopterin monophosphate + Diphosphate | cytosol | 4.1.99.18 | (WP_042347935.1 and WP_042353105.1) or (WP_042349435.1 and WP_042349794.1) or (WP_042349435.1 and WP_042353105.1) | -
MPTS: Molybdopterin synthase | Cyclic pyranopterin monophosphate + Cu2+ + 2 MoaD Protein with thiocarboxylate → 5 H+ + 2 MoaD Protein with carboxylate + Molybdopterin | cytosol | - | - | -
MPTSS: Molybdopterin synthase sulfurylase | ATP + H+ + MoaD Protein with carboxylate → MoaD Protein with bound AMP + Diphosphate | cytosol | - | WP_042349796.1 | -
MOADSUx: MoaD sulfuration (nadh, assumed) | IscS with bound sulfur + MoaD Protein with bound AMP + NADH → AMP + IscS sulfur acceptor protein + MoaD Protein with thiocarboxylate + NAD+ | cytosol | - | WP_042345704.1 and WP_042349798.1 | -
ICYSDS: ISC Cysteine desulfuration | L-Cysteine + IscS sulfur acceptor protein → L-Alanine + IscS with bound sulfur | cytosol | - | WP_042345704.1 | -
MPTAT: Molybdopterin adenylyltransferase | ATP + H+ + Molybdopterin → Adenylated molybdopterin + Diphosphate | cytosol | 2.7.7.75 | WP_042349795.1 | -
BMOCOS: Bis-molybdenum cofactor synthase | Molybdenum cofactor + Adenylated molybdopterin → AMP + Bis-molybdenum cofactor + Cu2+ | cytosol | - | WP_042345602.1 or WP_042349436.1 | -
BMOGDS1: Bis-molybdopterin guanine dinucleotide synthase (single GDP) | Bis-molybdenum cofactor + GTP + H+ → Bis-molybdopterin mono-guanine dinucleotide + Diphosphate | cytosol | - | WP_052343692.1 or WP_081707678.1 | -
BMOGDS2: Bis-molybdopterin guanine dinucleotide synthase | Bis-molybdopterin mono-guanine dinucleotide + GTP + H+ → Bis-molybdopterin guanine dinucleotide + Diphosphate | cytosol | - | WP_052343692.1 or WP_081707678.1 | -
MOCOS: Molybdenum cofactor synthase | 2 H+ + Molybdate + Adenylated molybdopterin → AMP + Cu2+ + H2O + Molybdenum cofactor | cytosol | - | WP_042345602.1 or WP_042349436.1 | -
DB4PS: 3,4-Dihydroxy-2-butanone-4-phosphate synthase | D-Ribulose 5-phosphate → 3,4-dihydroxy-2-butanone 4-phosphate + Formate + H+ | cytosol | 4.1.99.12 | WP_042349816.1 | -
FADRx: FAD reductase | FAD + H+ + NADH → FADH2 + NAD+ | cytosol | 1.5.1.45 | WP_042349561.1 | -
GDPDPK: GDP diphosphokinase | ATP + GDP → AMP + H+ + Guanosine 3',5'-bis(diphosphate) | cytosol | 2.7.6.5 | WP_042349113.1 or WP_042349453.1 | -
PPGPPDP: Guanosine-3',5'-bis(diphosphate) 3'-diphosphatase | H2O + Guanosine 3',5'-bis(diphosphate) → GDP + Diphosphate | cytosol | 3.1.7.2 | WP_042349453.1 | -
GTHRDHpp: Glutathione hydralase (periplasmic) | Reduced glutathione + H2O → Cys-Gly + L-Glutamate | periplasm | 3.4.19, 3.4.19.13 | WP_042352109.1 | -
GTPCI: GTP cyclohydrolase I | GTP + H2O → 2-Amino-4-hydroxy-6-(erythro-1,2,3-trihydroxypropyl)dihydropteridine triphosphate + Formate + H+ | cytosol | 3.5.4.16 | WP_042346378.1 | -
DNTPPA: Dihydroneopterin triphosphate pyrophosphatase | 2-Amino-4-hydroxy-6-(erythro-1,2,3-trihydroxypropyl)dihydropteridine triphosphate + H2O → Dihydroneopterin monophosphate + H+ + Diphosphate | cytosol | 3.6.1.67 | WP_042345131.1 or WP_042346320.1 or WP_042349311.1 or WP_042352197.1 or WP_081707776.1 | -
DNMPPA: Dihydroneopterin monophosphate dephosphorylase | Dihydroneopterin monophosphate + H2O → Dihydroneopterin + Phosphate | cytosol | 3.6.1.- | WP_042346320.1 or WP_042352833.1 | -
GTPDPK: GTP diphosphokinase | ATP + GTP → AMP + Guanosine 3'-diphosphate 5'-triphosphate + H+ | cytosol | 2.7.6.5 | WP_042345684.1 or WP_042349113.1 or WP_042349453.1 or WP_042349474.1 | -
GTPDPDP: Guanosine-5'-triphosphate,3'-diphosphate diphosphatase | Guanosine 3'-diphosphate 5'-triphosphate + H2O → H+ + Phosphate + Guanosine 3',5'-bis(diphosphate) | cytosol | 3.6.1.40 | WP_052343671.1 | -
HETZK: Hydroxyethylthiazole kinase | 4-Methyl-5-(2-hydroxyethyl)-thiazole + ATP → 4-Methyl-5-(2-phosphoethyl)-thiazole + ADP + H+ | cytosol | 2.7.1.50 | WP_052343824.1 | -
TMPPP: Thiamine-phosphate diphosphorylase | 2-Methyl-4-amino-5-hydroxymethylpyrimidine diphosphate + 4-Methyl-5-(2-phosphoethyl)-thiazole + H+ → Diphosphate + Thiamin monophosphate | cytosol | 2.5.1.3 | WP_042351892.1 or WP_042351897.1 | -
TMPK: Thiamine-phosphate kinase | ATP + Thiamin monophosphate → ADP + Thiamine diphosphate | cytosol | 2.7.4.16 | - | -
TDP: Thiamin pyrophosphatase | H2O + Thiamine diphosphate → H+ + Phosphate + Thiamin monophosphate | cytosol | 3.6.1.15 | WP_042352197.1 | -
HMPK1: Hydroxymethylpyrimidine kinase (ATP) | 4-Amino-5-hydroxymethyl-2-methylpyrimidine + ATP → 4-Amino-2-methyl-5-phosphomethylpyrimidine + ADP + H+ | cytosol | 2.7.1.49 | WP_042351138.1 or WP_042351897.1 or WP_042351986.1 | -
PMPK: Phosphomethylpyrimidine kinase | 4-Amino-2-methyl-5-phosphomethylpyrimidine + ATP → 2-Methyl-4-amino-5-hydroxymethylpyrimidine diphosphate + ADP | cytosol | 2.7.4.7 | WP_042351138.1 or WP_042351897.1 | -
2MAHMP: 2-Methyl-4-amino-5-hydroxymethylpyrimidine diphosphatase | 2-Methyl-4-amino-5-hydroxymethylpyrimidine diphosphate + H2O → 4-Amino-2-methyl-5-phosphomethylpyrimidine + H+ + Phosphate | cytosol | - | WP_042352197.1 | -
ICHORS: Isochorismate synthase | Chorismate ⇌ Isochorismate | cytosol | 5.4.4.2 | WP_042345107.1 | -
MOHMT: 3-methyl-2-oxobutanoate hydroxymethyltransferase | 3-Methyl-2-oxobutanoate + H2O + 5,10-Methylenetetrahydrofolate → 2-Dehydropantoate + 5,6,7,8-Tetrahydrofolate | cytosol | 2.1.2.11 | WP_042346447.1 | -
DPR: 2-dehydropantoate 2-reductase | 2-Dehydropantoate + H+ + NADPH → NADP+ + (R)-Pantoate | cytosol | 1.1.1.169 | WP_042347539.1 or WP_042349039.1 | -
NADDP: NAD diphosphatase | H2O + NAD+ → AMP + 2 H+ + NMN | cytosol | 3.6.1.9 | WP_042350723.1 or WP_042352006.1 | -
NMNAT: Nicotinamide-nucleotide adenylyltransferase | ATP + H+ + NMN → NAD+ + Diphosphate | cytosol | 2.7.7.18 | WP_042345770.1 | -
NADK: NAD kinase | ATP + NAD+ → ADP + H+ + NADP+ | cytosol | 2.7.1.23 | WP_042349473.1 | -
NADS1: NAD synthase (nh3) | ATP + Deamino-NAD+ + Ammonium → AMP + H+ + NAD+ + Diphosphate | cytosol | 6.3.1.5 | WP_042345706.1 or WP_042348467.1 | -
NNAM: Nicotinamidase | H2O + Nicotinamide → Nicotinate + Ammonium | cytosol | 3.5.1.19 | WP_042345498.1 or WP_042351252.1 or WP_042353319.1 | -
PPCDC: Phosphopantothenoylcysteine decarboxylase | N-((R)-4-Phosphopantothenoyl)-L-cysteine + H+ → CO2 + Pantetheine 4'-phosphate | cytosol | 4.1.1.36 | WP_042348981.1 | -
PTPATi: Pantetheine-phosphate adenylyltransferase | ATP + H+ + Pantetheine 4'-phosphate → Dephospho-CoA + Diphosphate | cytosol | 2.7.7.3 | WP_042349049.1 | -
DPCOAK: Dephospho-CoA kinase | ATP + Dephospho-CoA → ADP + CoA + H+ | cytosol | 2.7.1.24 | WP_042345404.1 | -
RNMK: Ribosylnicotinamide kinase | ATP + N Ribosylnicotinamide C11H15N2O5 → ADP + H+ + NMN | cytosol | 2.7.1.22 | WP_042347901.1 | -
SUCBZS: O-succinylbenzoate-CoA synthase | 2-Succinyl-6-hydroxy-2,4-cyclohexadiene-1-carboxylate → H2O + O-Succinylbenzoate | cytosol | 4.2.1.113 | WP_042346944.1 | -
SUCBZL: O-succinylbenzoate-CoA ligase | ATP + CoA + O-Succinylbenzoate → AMP + Diphosphate + O-Succinylbenzoyl-CoA | cytosol | 6.2.1.26 | WP_042349978.1 | -
DHNCOAS: 1,4-dihydroxy-2-napthoyl-CoA synthase | H+ + O-Succinylbenzoyl-CoA → 1,4-dihydroxy-2-napthoyl-CoA + H2O | cytosol | - | WP_042347224.1 | -
DHNCOAT: 1,4-dihydroxy-2-napthoyl-CoA thioesterase | 1,4-dihydroxy-2-napthoyl-CoA + H2O → CoA + 1,4-Dihydroxy-2-naphthoate + H+ | cytosol | - | WP_042348684.1 | -
NPHS: Naphthoate synthase | O-Succinylbenzoyl-CoA → CoA + 1,4-Dihydroxy-2-naphthoate | cytosol | 4.1.3.36 | WP_042345113.1 or WP_042347224.1 | -
ALATA_D2: D-alanine transaminase | D-Alanine + Pyridoxal 5'-phosphate → Pyridoxamine 5'-phosphate + Pyruvate | cytosol | - | - | -
HYPOE: Hypothetical enyme | H2O + Pyridoxamine 5'-phosphate → Phosphate + Pyridoxamine | cytosol | 3.1.3.74 | WP_042352217.1 | -
PYDAMK: Pyridoxamine kinase | ATP + Pyridoxamine → ADP + H+ + Pyridoxamine 5'-phosphate | cytosol | 2.7.1.35 | WP_042351986.1 | -
PYAM5PO: Pyridoxamine 5'-phosphate oxidase | H2O + O2 + Pyridoxamine 5'-phosphate → Hydrogen peroxide + Ammonium + Pyridoxal 5'-phosphate | cytosol | 1.4.3.5 | WP_042349223.1 | -
PYDXPP: Pyridoxal 5-phosphate phosphatase | H2O + Pyridoxal 5'-phosphate → Phosphate + Pyridoxal | cytosol | 3.1.3.74 | WP_042345338.1 or WP_042349092.1 or WP_042352217.1 | -
PYDXK: Pyridoxal kinase | ATP + Pyridoxal → ADP + H+ + Pyridoxal 5'-phosphate | cytosol | 2.7.1.35 | WP_042351986.1 | -
PDX5POi: Pyridoxine 5'-phosphate oxidase | O2 + Pyridoxine 5'-phosphate → Hydrogen peroxide + Pyridoxal 5'-phosphate | cytosol | 1.4.3.5 | WP_042349223.1 | -
PDXPP: Pyridoxine 5-phosphate phosphatase | H2O + Pyridoxine 5'-phosphate → Phosphate + Pyridoxine | cytosol | 3.1.3.74 | WP_042345338.1 or WP_042352217.1 | -
PYDXNK: Pyridoxine kinase | ATP + Pyridoxine → ADP + H+ + Pyridoxine 5'-phosphate | cytosol | 2.7.1.35 | WP_042351986.1 | -